498718.3 (emmamglass/ProbioticsAndWomensHealth), a genome-scale metabolic model of Slackia equolifaciens: subsystems with one or two reactions
The model file names no subsystems; reactions are grouped by the subsystem or pathway that their identifiers have in BiGG, VMH, KEGG or MetaCyc, so a group may be only a fragment of its pathway.
Gene identifiers with a prefix, such as sxi:SXIM_43020, appear to be sequence matches in KEGG and can belong to other species.

Phosphonate and phosphinate metabolism
1. acetyl-CoA:demethylphosphinothricin N-acetyltransferase, EC 2.3.1.-, 2.3.1.183
   Demethylphosphinothricin + Acetyl-CoA <-> N-Adpt + CoA + H+  (cytosol)
   Genes: sxi:SXIM_43020
2. CTP:choline-phosphate cytidylyltransferase, EC 2.7.7.15
   2-Trimethylaminoethylphosphonate + CTP <-> CMP-2-trimethylaminoethylphosphonate + PPi + H+  (cytosol)
   Genes: shi:Shel_14660

Inositol phosphate metabolism
1. 1D-myo-Inositol 1-phosphate phosphohydrolase, EC 3.1.3.25
   Inositol 1-phosphate + H2O -> L-Inositol + Phosphate  (cytosol)
   Genes: mhw:ACT01_08930
2. 1D-myo-Inositol 4-phosphate phosphohydrolase, EC 3.1.3.25
   Inositol 4-phosphate + H2O -> Phosphate + L-Inositol  (cytosol)
   Genes: mhw:ACT01_08930

Carbon fixation in photosynthetic organisms
1. Transketolase, Putative, EC 2.2.1.1
   D-fructose-6-phosphate + Glyceraldehyde3-phosphate <-> D-Xylulose5-phosphate + D-Erythrose4-phosphate  (cytosol)
   Genes: shi:Shel_09040 or shi:Shel_09030
2. Sedoheptulose 1,7-Bisphosphate D-Glyceraldehyde-3-Phosphate-Lyase, EC 4.1.2.-, 4.1.2.13
   Glycerone-phosphate + D-Erythrose4-phosphate <-> Sedoheptulose 1,7-bisphosphate  (cytosol)
   Genes: gpa:GPA_30690 or shi:Shel_19790

Geraniol degradation
1. 3-hydroxy-5-methylhex-4-enoyl-CoA hydro-lyase, EC 4.2.1.-, 4.2.1.17
   (2E)-5-Methylhexa-2,4-dienoyl-CoA + H2O <-> 3-Hydroxy-5-methylhex-4-enoyl-CoA  (cytosol)
   Genes: gob:Gobs_2232 or aori:SD37_11980
2. 3-hydroxy-5-methylhex-4-enoyl-CoA:NAD+ oxidoreductase, EC 1.1.1.35
   NAD + 3-Hydroxy-5-methylhex-4-enoyl-CoA <-> 5-Methyl-3-oxo-4-hexenoyl-CoA + NADH + H+  (cytosol)
   Genes: ols:Olsu_0283

unsaturated, even numbered fatty acid beta-oxidation
1. Atech2, EC 4.2.1.119, 4.2.1.17, 4.2.1.55
   3-Hydroxybutanoyl-CoA <-> H2O + Crotonyl-CoA  (cytosol)
   Genes: gob:Gobs_2232 or aori:SD37_11980

glycerol degradation V
1. Phosphoenolpyruvate:glycerone phosphotransferase, EC 2.7.1.121
   Phosphoenolpyruvate + Glycerone -> Pyruvate + Glycerone-phosphate  (cytosol)
   Genes: gpa:GPA_30700 or gpa:GPA_30710

Taurine and hypotaurine metabolism
1. Acetyl-Coa:Phosphate Acetyltransferase, EC 2.3.1.8
   Phosphate + Acetyl-CoA <-> Acetylphosphate + CoA  (cytosol)
   Genes: shi:Shel_12240 or caer:CSV91_00995
2. Acetate Kinase (Ec:2.7.2.1), EC 2.7.2.15
   ATP + Acetate <-> ADP + Acetylphosphate  (cytosol)
   Genes: ele:Elen_1729 or aeq:AEQU_0260

Polycyclic aromatic hydrocarbon degradation
1. Cis-4,5-Dihydroxycyclohexa-1(6),2-Diene-1,2-Dicarboxylate:Nad+ Oxidoreductase, EC 1.3.1.64
   Phthalate-4,5-cis-dihydrodiol + NAD -> 4,5-Dihydroxyphthalate + NADH + H+  (cytosol)
   Genes: del:DelCs14_1659

Butirosin and neomycin biosynthesis
1. FMN reductase, EC 1.5.1.-, 1.5.1.29, 1.5.1.38
   NADPH + FMN + H+ <-> NADP + FMNH2  (cytosol)
   Genes: mpl:Mpal_1083 or ddh:Desde_1288 or erh:ERH_1516
2. FMNH2:NAD+ oxidoreductase, EC 1.5.1.-, 1.5.1.29, 1.5.1.39
   NAD + FMNH2 <-> NADH + FMN + H+  (cytosol)
   Genes: ssia:A7J05_33160 or ddh:Desde_1288

Biosynthesis of unsaturated fatty acids
1. rxn07573, EC 1.1.1.-
   3-Oxostearoyl-CoA + NADPH + H+ <-> 3-Hydroxystearoyl-CoA + NADP  (cytosol)
   Genes: aeq:AEQU_0443 or rgn:RGna_16070 or eyy:EGYY_15750 or arf:AR1Y2_1285

molybdenum cofactor biosynthesis
1. ATP:molybdopterin adenylyltransferase, EC 2.7.7.75
   Molybdopterin + ATP <-> 5'-O-{[({[(5aR,8R,9aR)-2-amino-4-oxo-6-sulfanyl-7-sulfido-3,5,5a,8,9a,10-hexahydro-4H-pyrano[3,2-g]pteridin-8-yl]methoxy}phosphinato)oxy]phosphinato}adenosine + PPi  (cytosol)
   Genes: shi:Shel_01670 or rpne:NCTC8284_03738
2. Adenylyl-Molybdopterin:Molybdate Molybdate Transferase (Amp-Forming), EC 2.10.1.1
   Molybdate + 5'-O-{[({[(5aR,8R,9aR)-2-amino-4-oxo-6-sulfanyl-7-sulfido-3,5,5a,8,9a,10-hexahydro-4H-pyrano[3,2-g]pteridin-8-yl]methoxy}phosphinato)oxy]phosphinato}adenosine + H+ <-> Mo-molybdopterin + H2O + AMP  (cytosol)
   Genes: iva:Isova_2221 or sfu:Sfum_0615 or dsa:Desal_3184 or dde:Dde_3228 or shi:Shel_24600 or aai:AARI_04680 or lxl:KDY119_02433 or shi:Shel_01680

enterobacterial common antigen biosynthesis
1. Udp-N-Acetyl-D-Glucosamine:Undecaprenyl-Phosphate N-Acetyl-D-Glucosamine Phosphotransferase, EC 2.7.8.33
   UDP-N-acetylglucosamine + Undecaprenylphosphate <-> Undecaprenyl diphospho N-acetyl-glucosamine + UMP  (cytosol)
   Genes: gme:Gmet_2161 or shi:Shel_14670

Naphthalene degradation
1. Alcohol:Nad+ Oxidoreductase, EC 1.1.1.1
   (2-Naphthyl)methanol + NAD <-> 2-Naphthaldehyde + NADH + H+  (cytosol)
   Genes: caer:CSV91_00485
2. 1-Hydroxymethylnaphthalene:Nad+ Oxidoreductase, EC 1.1.1.1
   1-Naphthalenemethanol + NAD <-> 1-Naphthaldehyde + NADH + H+  (cytosol)
   Genes: caer:CSV91_00485

Tyrosine metabolism
1. 3,4-Dihydroxyphenylglycolaldehyde Reductase, EC 1.1.1.1
   3,4-Dihydroxymandelaldehyde + NADH + H+ <-> 3,4-Dihydroxyphenylethyleneglycol + NAD  (cytosol)
   Genes: caer:CSV91_00485
2. 4-Hydroxyphenylpyruvate:oxygen oxidoreductase (decarboxylating), EC 1.2.3.13
   2 p-hydroxyphenylpyruvate + O2 -> 2 4-Hydroxyphenylacetate + 2 CO2  (cytosol)

cyanate degradation
1. Carbonic acid hydro-lyase, EC 4.2.1.1
   H+ + H2CO3 <-> H2O + CO2  (cytosol)
   Genes: ele:Elen_0397 or dar:Daro_0099

Polyketide sugar unit biosynthesis
1. dTDP-4-amino-4,6-dideoxy-D-glucose:2-oxoglutarate aminotransferase, EC 2.6.1.33
   dTDP-4-amino-4,6-dideoxy-D-glucose + 2-Oxoglutarate <-> dTDP-4-oxo-6-deoxy-D-glucose + L-Glutamate  (cytosol)
   Genes: she:Shewmr4_1321

Synthesis and degradation of ketone bodies
1. Acetoacetate Carboxy-Lyase (Acetone-Forming), EC 4.1.1.4
   Acetoacetate + H+ -> Acetone + CO2  (cytosol)
   Genes: shi:Shel_02690

Lipopolysaccharide biosynthesis
1. Udp-2,3-Bis(3-Hydroxytetradecanoyl)Glucosamine:2,3-Bis-(3-Hydroxytetradecanoyl)-Alpha-D-Glucosaminyl-1-Phosphate 2,3-Bis(3-Hydroxytetradecanoyl)-Glucosaminyltransferase, EC 2.4.1.182
   UDP-2,3-bis(3-hydroxytetradecanoyl)glucosamine + Lipid X <-> Lipid A disaccharide + UDP  (cytosol)
   Genes: bacc:BRDCF_p905
2. 3-Deoxy-Manno-Octulosonate-8-Phosphatase, EC 3.1.3.45
   3-Deoxy-D-manno-octulosonate8-phosphate + H2O -> KDO + Phosphate  (cytosol)
   Genes: era:ERE_05920

Styrene degradation
1. Acrylamidase, EC 3.5.1.4
   Acrylamide + H2O -> Acrylate + NH3  (cytosol)
   Genes: aeq:AEQU_1402 or lagg:B0E33_10030 or ele:Elen_2928 or vei:Veis_0353

Ascorbate and aldarate metabolism
1. L-Galactose:Nad+ 1-Oxidoreductase, EC 1.1.1.122, 1.1.1.316
   L-Galactose + NAD <-> L-Galactono-1,4-lactone + NADH + H+  (cytosol)
   Genes: acx:Achr_14650 or pbk:Back11_08380
2. D-Glucuronolactone:NAD+ oxidoreductase, EC 1.2.1.3
   Glucurone + 2 H2O + NAD <-> D-Glucarate + NADH + 3 H+  (cytosol)
   Genes: caer:CSV91_00490

Aminoacyl-tRNA biosynthesis
1. Glu-Trna(Gln):L-Glutamine Amido-Ligase(Adp-Forming), EC 6.3.5.7
   Glu-tRNA(Gln) + H2O + ATP + L-Glutamine <-> Gln-tRNA(Gln) + ADP + Phosphate + L-Glutamate + H+  (cytosol)
   Genes: eyy:EGYY_20310 or ccu:Ccur_11910 or ele:Elen_1074
2. Asp-tRNA(Asn):L-glutamine amido-ligase (ADP-forming), EC 6.3.5.6
   Asn-tRNA(Asn) + ADP + Phosphate + L-Glutamate + 2 H+ <-> Asp-tRNA(Asn) + H2O + ATP + L-Glutamine  (cytosol)
   Genes: eyy:EGYY_20310 or ccu:Ccur_11910 or ele:Elen_1074

Ether lipid metabolism
1. R07385, EC 3.1.4.4
   Plasmenylethanolamine + H2O <-> Aminoethanol + 2-Acyl-1-(1-alkenyl)-sn-glycero-3-phosphate + H+  (cytosol)
   Genes: hdi:HDIA_2150

Biosynthesis of ansamycins
1. 1-deoxy-1-imino-D-erythrose 4-phosphate synthase, EC 2.2.1.1
   Aminofructose 6-phosphate + ribose-5-phosphate <-> Iminoerythrose 4-phosphate + Sedoheptulose7-phosphate  (cytosol)
   Genes: shi:Shel_09040 or shi:Shel_09030

S-methyl-5'-thioadenosine degradation III
1. S-Methyl-5'-Thioadenosine Amidohydrolase, EC 3.5.4.31
   H2O + H+ + 5-Methylthioadenosine <-> 5'-Deoxy-5'-methylthioinosine + NH3  (cytosol)
   Genes: mfu:LILAB_36000 or shi:Shel_01530

Glutathione metabolism
1. S-adenosylmethioninamine:cadaverine 3-aminopropyltransferase, EC 2.5.1.16
   Cadaverine + S-Adenosylmethioninamine <-> Aminopropylcadaverine + H+ + 5-Methylthioadenosine  (cytosol)
   Genes: cgo:Corgl_0597
2. Gamma-Glutamylcysteine Synthetase, EC 6.3.2.2
   ATP + L-Glutamate + L-Cysteine -> gamma-Glutamylcysteine + ADP + Phosphate + H+  (cytosol)
   Genes: shi:Shel_04720 or actn:L083_6429

Fluorobenzoate degradation
1. 5-fluoromuconolactone lactonohydrolase, EC 3.1.1.45
   5-Fluoromuconolactone + H2O <-> F- + 2 H+ + Maleylacetate  (cytosol)
   Genes: llu:AKJ09_01258
2. 4-fluoromuconolactone lactonohydrolase, EC 3.1.1.45
   4-Fluoromuconolactone + H2O <-> 2 H+ + F- + Maleylacetate  (cytosol)
   Genes: llu:AKJ09_01258

Toluene degradation
1. Dienelactone Hydrolase, EC 3.1.1.45
   2-Chloro-5-methyl-cis-dienelactone + H2O <-> 2-Chloro-5-methylmaleylacetate + H+  (cytosol)
   Genes: llu:AKJ09_01258
2. Dienelactone Hydrolase, EC 3.1.1.45
   3-Chloro-2-methylmaleylacetate + H+ -> 3-Chloro-2-methyldienelactone + H2O  (cytosol)
   Genes: llu:AKJ09_01258

Starch and sucrose metabolism
1. beta-D-Glucose 1-phosphate 1,6-phosphomutase, EC 5.4.2.6
   beta-D-Glucose 1-phosphate <-> beta-D-Glucose 6-phosphate  (cytosol)
   Genes: aarg:Aargi30884_05980
2. 1,4-alpha-D-Glucan:orthophosphate alpha-D-glucosyltransferase, EC 2.4.1.1
   Amylose + Glucose-1-phosphate <-> Starch + Phosphate  (cytosol)
   Genes: let:O77CONTIG1_04657

Steroid degradation
1. 3-Hydroxy-9,10-Secoandrosta-1,3,5(10)-Triene-9,17-Dione,Fmnh2:Oxygen Oxidoreductase, EC 1.14.14.12
   3-HSA + O2 + FMNH2 -> 3,4-Dihydroxy-9,10-secoandrosta-1,3,5(10)-triene-9,17-dione + H2O + FMN  (cytosol)
   Genes: npn:JI59_18015

N-Glycan biosynthesis
1. GDPmannose:dolichyl-phosphate O-beta-D-mannosyltransferase, EC 2.4.1.83
   Dolichyl phosphate + H+ + GDP-mannose <-> Dolichyl phosphate D-mannose + GDP  (cytosol)
   Genes: mem:Memar_1468 or nph:NP_4658A

C5-Branched dibasic acid metabolism
1. Itaconate--CoA ligase (ADP-forming), EC 6.2.1.5
   Itaconate + ATP + CoA <-> Itaconyl-CoA + ADP + Phosphate  (cytosol)
   Genes: acia:SE86_06500

Tropane, piperidine and pyridine alkaloid biosynthesis
1. (E)-cinnamoyl-CoA:(R)-phenyllactate CoA-transferase, EC 2.8.3.17
   (E)-Cinnamoyl-CoA + PLCT <-> (R)-Phenyllactyl-CoA + H+ + (E)-Cinnamate  (cytosol)
   Genes: cbi:CLJ_B3572

Biosynthesis of vancomycin group antibiotics
1. rxn04476
   dTDP-3-amino-2,3,6-trideoxy-D-threo-hexopyranos-4-ulose + S-Adenosyl-L-methionine -> dTDP-3-amino-2,3,6-trideoxy-C-methyl-D-erythro-hexopyranos-4-ulose + S-Adenosyl-homocysteine + H+  (cytosol)
   Genes: ahm:TL08_05820

lactose degradation II
1. 3-Ketolactose Hydrolase, EC 3.2.1.23
   3-Ketolactose + H2O <-> 3-Keto-beta-D-galactose + beta-D-Glucose  (cytosol)
   Genes: nao:Y958_30200

Sphingolipid metabolism
1. R06099, EC 3.2.1.23
   LacCer + H2O <-> alpha-D-Galactose + Glucocerebroside  (cytosol)
   Genes: nao:Y958_30200

superpathway of seleno-compound metabolism
1. O3-Acetyl-L-serine acetate-lyase (adding hydrogen sulfide), EC 2.5.1.47
   O-Acetyl-L-serine + Selenide <-> Selenocysteine + Acetate  (cytosol)
   Genes: ccu:Ccur_02140

L-methionine biosynthesis IV (archaea)
1. rxn41427_c, EC 2.8.1.m
   2 Reduced-ferredoxins + 3 H+ + H2S + L-Aspartate4-semialdehyde <-> 2 Oxidized-ferredoxins + H2O + Homocysteine  (cytosol)

L-lysine biosynthesis I
1. L-Aspartate-4-Semialdehyde Hydro-Lyase (Adding Pyruvate And Cyclizing), EC 4.2.1.52
   Pyruvate + L-Aspartate4-semialdehyde -> Dihydrodipicolinate + 2 H2O + H+  (cytosol)

archaetidylserine and archaetidylethanolamine biosynthesis
1. rxn46348_c, EC 1.3.1.101
   8 NAD(P)+ + (2S)-2,3-bis{[(3R,7R,11R)-3,7,11,15-tetramethylhexadecyl]oxy}propyl phosphate <-> 2,3-Bis-O-(geranylgeranyl)glycerol 1-phosphate + 8 NADH-P-OR-NOP + 8 H+  (cytosol)
2. rxn45744_c
   16 Oxidized-ferredoxins + (2S)-2,3-bis{[(3R,7R,11R)-3,7,11,15-tetramethylhexadecyl]oxy}propyl phosphate <-> 16 H+ + 2,3-Bis-O-(geranylgeranyl)glycerol 1-phosphate + 16 Reduced-ferredoxins  (cytosol)

4-aminophenol degradation
1. benzene-1,4-diol synthase, EC 3.5.4.-
   p-Aminophenol + H2O + H+ <-> NH3 + Quinol  (cytosol)

superpathway of phospholipid biosynthesis I (bacteria)
1. Acyl-Coa:Sn-Glycerol-3-Phosphate 1-O-Acyltransferase, EC 2.3.1.15
   strcoa + Glycerol-3-phosphate <-> 1-octadecanoyl-sn-glycerol 3-phosphate + CoA  (cytosol)

nitrate reduction I (denitrification)
1. nitrate transport in via nitrite antiport
   Nitrate [extracellular] + Nitrite [extracellular] <-> Nitrite [cytosol] + Nitrate [cytosol]

rubber biosynthesis
1. Farnesyl Diphosphate:Isopentenyl Diphosphate Farnesyl Cistransferase, EC 2.5.1.-
   Isopentenyldiphosphate + Farnesyldiphosphate -> trans,trans,cis-Geranylgeranyl diphosphate + PPi + H+  (cytosol)

poly(ribitol phosphate) wall teichoic acid biosynthesis I (B. subtilis)
1. Udp-N-Acetyl-D-Mannosamine:N-Acetyl-Beta-D-Glucosaminyldiphosphoundecaprenol Beta-1,4-N-Acetylmannosaminyltransferase, EC 2.4.1.187
   Undecaprenyl diphospho N-acetyl-glucosamine + UDP-N-acetyl-D-mannosamine <-> N-Acetyl-beta-D-mannosaminyl-1,4-N-acetyl-D- glucosaminyldiphosphoundecaprenol + UDP  (cytosol)

Bisphenol degradation
1. 4-Hydroxyphenylacetate Hydrolase, EC 3.1.1.-, 3.1.1.2
   4-Hydroxyphenylacetate + H2O <-> Acetate + Quinol  (cytosol)

iron reduction and absorption
1. RXN-9458.ce
   2 Fe2+ [extracellular] <-> 2 Fe2+ [cytosol]

oleoresin monoterpene volatiles biosynthesis
1. (-)-Beta-Phellandrene Synthase, EC 4.2.3.52
   Geranyldiphosphate -> PPi + H+ + (-)-beta-Phellandrene  (cytosol)

L-leucine degradation I
1. 4-Methyl-2-Oxopentanoate:Nad+ Oxidoreductase (Coa-Mehtylpropanoylating), EC 1.2.1.25
   NAD + CoA + 4MOP <-> Isovaleryl-CoA + NADH + CO2  (cytosol)

mevalonate pathway II (archaea)
1. phosphomevalonate decarboxylase
   H+ + 5-phosphomevalonate -> H2O + CO2 + Isopentenyl phosphate  (cytosol)

capsaicin biosynthesis
1. RXN-8926
   Isobutyryl-CoA + 3 H2O + H+ + 2 Malonyl-acyl-carrierprotein- <-> (E)-8-methyl-6-nonenoate + 4 O2 + CoA + 2 ACP  (cytosol)
2. rxn41088_c
   9 NADPH + 8 H+ + Isobutyryl-CoA + 2 Malonyl-acyl-carrierprotein- <-> 5 H2O + 9 NADP + CoA + 2 ACP + (E)-8-methyl-6-nonenoate  (cytosol)

nitrogen fixation I (ferredoxin)
1. NITROGENASE-RXN, EC 1.18.6.1
   16 H2O + 16 ATP + N2 + 8 Reduced-ferredoxins <-> 16 ADP + 16 Phosphate + 2 NH3 + 6 H+ + H2 + 8 Oxidized-ferredoxins  (cytosol)